KBase model GCF_000199675.1: Glycolysis / Gluconeogenesis
Organism: Anaerolinea thermophila UNI-1
21 reactions and 28 genes.
The model file names no subsystems; reactions are grouped by the subsystem or pathway that their identifiers have in BiGG, VMH, KEGG or MetaCyc, so a group may be only a fragment of its pathway.

- ATP + Oxaloacetate => ADP + CO2 + Phosphoenolpyruvate in the cytosol. ATP:oxaloacetate carboxy-lyase (transphosphorylating;phosphoenolpyruvate-forming) (EC 4.1.1.49), encoded by ANT_RS07305.
- ATP + Pyruvate <=> ADP + Phosphoenolpyruvate + H+ in the cytosol. ATP:pyruvate 2-O-phosphotransferase (EC 2.7.1.40), encoded by ANT_RS09080.
- 2-Phospho-D-glycerate <=> H2O + Phosphoenolpyruvate in the cytosol. 2-phospho-D-glycerate hydro-lyase (phosphoenolpyruvate-forming) (EC 4.2.1.11), encoded by ANT_RS12670.
- H2O + Glyceraldehyde3-phosphate + Oxidizedferredoxin <=> 3 H+ + 3-Phosphoglycerate + Reducedferredoxin in the cytosol. D-glyceraldehyde-3-phosphate:ferredoxin oxidoreductase (EC 1.2.7.5, 1.2.7.6), encoded by ANT_RS07430.
- ATP + 3-Phosphoglycerate <=> ADP + 1,3-Bisphospho-D-glycerate in the cytosol. ATP:3-phospho-D-glycerate 1-phosphotransferase (EC 2.7.2.3), encoded by ANT_RS06630.
- NAD + Phosphate + Glyceraldehyde3-phosphate <=> NADH + H+ + 1,3-Bisphospho-D-glycerate in the cytosol. D-Glyceraldehyde-3-phosphate:NAD+ oxidoreductase(phosphorylating) (EC 1.2.1.12, 1.2.1.59), encoded by ANT_RS06635.
- H2O + 1,3-Bisphospho-D-glycerate => Phosphate + H+ + 3-Phosphoglycerate in the cytosol. 3-Phospho-D-glyceroyl phosphate phosphohydrolase (EC 3.6.1.7), encoded by ANT_RS09975.
- 2-Phospho-D-glycerate <=> 3-Phosphoglycerate in the cytosol. 2-Phospho-D-glycerate 2,3-phosphomutase (EC 5.4.2.1, 5.4.2.11, 5.4.2.12), encoded by ANT_RS11390 and ANT_RS00450 and ANT_RS13370 and ANT_RS12695.
- H2O + Salicin-6P => beta-D-Glucose 6-phosphate + Saligenin in the cytosol. Salicin 6-phosphate glucohydrolase (EC 3.2.1.86), encoded by ANT_RS05545.
- beta-D-Glucose 6-phosphate <=> D-fructose-6-phosphate in the cytosol. beta-D-Glucose 6-phosphate ketol-isomerase (EC 5.3.1.9), encoded by ANT_RS07085 or ANT_RS09055.
- ATP + beta-D-Glucose <=> ADP + H+ + beta-D-Glucose 6-phosphate in the cytosol. ATP:beta-D-glucose 6-phosphotransferase (EC 2.7.1.1, 2.7.1.2), encoded by ANT_RS06645 and ANT_RS04485.
- D-glucose-6-phosphate <=> beta-D-Glucose 6-phosphate in the cytosol. alpha-D-Glucose 6-phosphate ketol-isomerase (EC 5.1.3.15, 5.3.1.9), encoded by ANT_RS09055.
- NAD + L-Lactate <=> NADH + Pyruvate + H+ in the cytosol. (S)-Lactate:NAD+ oxidoreductase (EC 1.1.1.27), encoded by ANT_RS08115.
- Pyruvate + TPP + H+ => CO2 + 2-Hydroxyethyl-ThPP in the cytosol. pyruvate:thiamin diphosphate acetaldehydetransferase (decarboxylating) (EC 1.2.4.1, 2.2.1.6, 4.1.1.1), encoded by (ANT_RS01620 and ANT_RS01615) or (ANT_RS07135 and ANT_RS07140).
- Lipoamide + 2-Hydroxyethyl-ThPP <=> TPP + S-Acetyldihydrolipoamide in the cytosol. 2-(alpha-Hydroxyethyl)thiamine diphosphate:lipoamide (EC 1.2.4.1), encoded by ANT_RS07135 and ANT_RS07140.
- Acetyl-CoA + Dihydrolipoamide <=> CoA + S-Acetyldihydrolipoamide in the cytosol. acetyl-CoA:enzyme N6-(dihydrolipoyl)lysine S-acetyltransferase (EC 2.3.1.12), encoded by ANT_RS07145.
- Glyceraldehyde3-phosphate <=> Glycerone-phosphate in the cytosol. D-glyceraldehyde-3-phosphate aldose-ketose-isomerase (EC 5.3.1.1), encoded by ANT_RS09660.
- ADPglucose + glycogen(n-1) <=> ADP + Glycogen in the cytosol. glycogen synthase (ADPGlc) (EC 2.4.1.21), encoded by ANT_RS10520.
- H2O + Arbutin-6P => Quinol + beta-D-Glucose 6-phosphate in the cytosol. Arbutin 6-phosphate glucohydrolase (EC 3.2.1.86), encoded by ANT_RS05545.
- NAD + Ethanol <=> NADH + H+ + Acetaldehyde in the cytosol. Ethanol:NAD+ oxidoreductase (EC 1.1.1.1, 1.1.1.71), encoded by ANT_RS09430 and ANT_RS07350 and ANT_RS07340 and ANT_RS03200.
- ATP + CoA + Acetate => PPi + AMP + Acetyl-CoA + H+ in the cytosol. Acetate:CoA ligase (AMP-forming) (EC 6.2.1.1), no gene assigned.

Genes: ANT_RS07305, ANT_RS07135, ANT_RS07140, ANT_RS07430, ANT_RS09080, ANT_RS05545, ANT_RS06635, ANT_RS07085, ANT_RS09055, ANT_RS08115, ANT_RS09660, ANT_RS10520, ANT_RS07145, ANT_RS06645, ANT_RS04485, ANT_RS06630, ANT_RS11390, ANT_RS00450, ANT_RS13370, ANT_RS12695, ANT_RS09975, ANT_RS09430, ANT_RS07350, ANT_RS07340, ANT_RS03200, ANT_RS01620, ANT_RS01615, ANT_RS12670